De Novo Triacylglycerol Biosynthesis TG(24:0/15:0/20:1(11Z)) (SMP0134455)

Organism: Mus musculus
Category: Metabolite Pathway / Metabolic

Reactions among these elements
1. Dihydroxyacetone phosphate + NADH => Glycerol 3-phosphate + NAD; catalysed by Glycerol-3-phosphate dehydrogenase [NAD(+)], cytoplasmic (Gpd1)
2. Tetracosanoyl-CoA   + Glycerol 3-phosphate => Coenzyme A + LysoPA(24:0/0:0); catalysed by Glycerol-3-phosphate acyltransferase (Gpam)
3. LysoPA(24:0/0:0) + Pentadecanoyl-CoA => Coenzyme A + PA(24:0/15:0); catalysed by 1-Acyl-sn-glycerol-3-phosphate acyltransferase
4. PA(24:0/15:0) + Water => DG(24:0/15:0/0:0) + Phosphate; catalysed by Phosphatidate phosphatase
5. DG(24:0/15:0/0:0) + Gondoyl-CoA => TG(24:0/15:0/20:1(11Z)) + Coenzyme A; catalysed by Diacylglycerol O-acyltransferase

Proteins
Glycerol-3-phosphate dehydrogenase [NAD(+)], cytoplasmic (Gpd1, P13707)

Metabolites
Coenzyme A; DG(24:0/15:0/0:0); Dihydroxyacetone phosphate; Glycerol 3-phosphate; Gondoyl-CoA; Hydrogen Ion; LysoPA(24:0/0:0); NAD; NADH; PA(24:0/15:0); Pentadecanoyl-CoA; Phosphate; Tetracosanoyl-CoA  ; TG(24:0/15:0/20:1(11Z)); Water

Summary
A triglyceride (TG, triacylglycerol, TAG, or triacylglyceride) is an ester derived from glycerol and three fatty acids. Triglycerides are the main constituents of body fat in humans and other animals, as well as vegetable fat. They are also present in the blood to enable the bidirectional transference of adipose fat and blood glucose from the liver, and are a major component of human skin oils. (Wikipedia) De novo biosynthesis of triglycerides is also known as the phosphatidic acid pathway, and it is mainly associated with the liver and adipose tissue. All membrane-localized enzymes are coloured dark green in the image. First, dihydroxyacetone phosphate (or glycerone phosphate) from glycolysis is used by the cytosolic enzyme glycerol-3-phosphate dehydrogenase [NAD(+)] to synthesize sn-glycerol 3-phosphate. Second, the mitochondrial outer membrane enzyme glycerol-3-phosphate acyltransferase esterifies an acyl-group to the sn-1 position of sn-glycerol 3-phosphate to form 1-acyl-sn-glycerol 3-phosphate (lysophosphatidic acid or LPA). The next three steps are localized to the endoplasmic reticulum membrane. The enzyme 1-acyl-sn-glycerol-3-phosphate acyltransferase converts LPA into phosphatidic acid (1,2-diacyl-sn-glycerol 3-phosphate) by esterifying an acyl-group to the sn-2 position of the glycerol backbone. Next, magnesium-dependent phosphatidate phosphatase catalyzes the conversion of phosphatidic acid into diacylglycerol. Last, the enzyme diacylglycerol O-acyltransferase synthesizes triacylglycerol from diacylglycerol and a fatty acyl-CoA.

References
PMID 3027100, PMID 3755721, PMID 3015943, PMID 1721057, PMID 16682971, PMID 16141072, PMID 9299423, PMID 14656967, PMID 15367102, PMID 11792863, PMID 11138012, PMID 9789033